Nicotinate and nicotinamide metabolism in Homo sapiens
Subsystem of NCI_H226 (SysBioChalmers/EnzymeConstrained_humanModels), a genome-scale metabolic model of Homo sapiens. It holds 30 reactions and 31 genes.

- isocitrate + NADP+ → AKG + CO2 + NADPH in the peroxisome. HMR_0712 (EC 1.1.1.42), encoded by IDH1 or IDH2. PMID 15173171, 10521434.
- 2 ferricytochrome B5 + NADH ⇌ 2 ferrocytochrome B5 + H+ + NAD+ in the cytosol. HMR_3992 (EC 1.6.2.2), encoded by CYB5R4 or CYB5R3 or CYB5R1 or CYB5R5. PMID 2500149, 6841358, 7294831, 8143727.
- H2O + NAD+ → AMP + 2 H+ + nicotinamide D-ribonucleotide in the cytosol. HMR_4263 (EC 3.6.1.22), encoded by NUDT12.
- nicotinamide D-ribonucleotide + PPi ⇌ H+ + nicotinamide + PRPP in the cytosol. HMR_4262 (EC 2.4.2.12), encoded by NAMPT. PMID 12555668, 1443581, 14612543, 4344987, 6176238.
- nicotinamide + SAM → 1-methylnicotinamide + SAH in the cytosol. HMR_7676 (EC 2.1.1.1), encoded by NNMT.
- H+ + nicotinamide + ribose-1-phosphate ⇌ nicotinamide ribonucleoside + Pi in the cytosol. HMR_8791 (EC 2.4.2.1), encoded by PNP.
- ATP + nicotinamide ribonucleoside → ADP + H+ + nicotinamide D-ribonucleotide in the cytosol. HMR_4265 (EC 2.7.1.22), encoded by NMRK1.
- H2O + nicotinamide D-ribonucleotide → nicotinamide ribonucleoside + Pi in the cytosol. HMR_4264 (EC 3.1.3.5), encoded by NT5C2 or NT5C3A or NT5C or NT5E or NT5C3B or NT5M.
- ATP + H+ + nicotinamide D-ribonucleotide → NAD+ + PPi in the cytosol. Nicotinamide-Nucleotide Adenylyltransferase (EC 2.7.4.6), encoded by NMNAT2 or NMNAT3.
- 2 H+ + PRPP + quinolinate → CO2 + nicotinate ribonucleotide + PPi in the cytosol. HMR_4251 (EC 2.4.2.19), encoded by QPRT. PMID 17868694.
- H2O + nicotinate ribonucleotide → nicotinate D-ribonucleoside + Pi in the cytosol. HMR_4252 (EC 3.1.3.5), encoded by NT5C2 or NT5C3A or NT5C or NT5E or NT5C3B or RBAK or NT5M. PMID 11690631, 17405878, 6284244, 7999131.
- ATP + nicotinate D-ribonucleoside → ADP + H+ + nicotinate ribonucleotide in the cytosol. HMR_4253, encoded by NMRK1.
- H+ + nicotinate + PRPP ⇌ nicotinate ribonucleotide + PPi in the cytosol. HMR_4254 (EC 2.4.2.11), encoded by NAPRT. PMID 17604275.
- ATP + H+ + nicotinate ribonucleotide ⇌ deamido-NAD + PPi in the cytosol. HMR_4257 (EC 2.7.7.1, 2.7.7.18), encoded by NMNAT2 or NMNAT3 or NMNAT1.
- deamido-NAD + H2O → AMP + 2 H+ + nicotinate ribonucleotide in the cytosol. HMR_4255 (EC 3.6.1.22, 3.6.1.9), encoded by NUDT12. PMID 11579996, 11946484.
- ATP + deamido-NAD + glutamine + H2O → AMP + glutamate + H+ + NAD+ + PPi in the cytosol. HMR_4260 (EC 6.3.5.1), encoded by NADSYN1. PMID 11947665, 12547821, 2107886.
- ATP + deamido-NAD + NH3 → AMP + NAD+ + PPi in the cytosol. HMR_4261 (EC 6.3.5.1), encoded by NADSYN1.
- nicotinate D-ribonucleoside + Pi → H+ + nicotinate + ribose-1-phosphate in the cytosol. HMR_4662 (EC 2.4.2.1), encoded by PNP. PMID 2301, 37803.
- ATP + H+ + nicotinamide D-ribonucleotide → NAD+ + PPi in the mitochondria. HMR_4267 (EC 2.7.7.1), encoded by NMNAT2 or NMNAT3 or NMNAT1.
- ATP + NAD+ → ADP + H+ + NADP+ in the cytosol. HMR_4269 (EC 2.7.1.23), encoded by NADK or NADK2. PMID 11594753.
- H2O + NADP+ → NAD+ + Pi in the cytosol. HMR_4270 (EC 3.1.3.2), encoded by ACP1 or PXYLP1 or ACP6.
- ATP + H+ + nicotinate ribonucleotide ⇌ deamido-NAD + PPi in the nucleus. HMR_4276 (EC 2.7.7.1), encoded by NMNAT1.
- ATP + deamido-NAD + NH3 → AMP + NAD+ + PPi in the nucleus. HMR_4278 (EC 6.3.5.1), encoded by NADSYN1.
- H2O + NAD+ → ADP-ribose + H+ + nicotinamide in the extracellular. HMR_7142 (EC 3.2.2.5), encoded by BST1.
- H2O + NAD+ → ADP-ribose + H+ + nicotinamide in the cytosol. HMR_7143 (EC 3.2.2.5), encoded by BST1.
- [protein]-L-arginine + NAD+ → [protein]-omega-N-(ADP-D-ribosyl)-L-arginine + H+ + nicotinamide in the cytosol. HMR_7623 (EC 2.4.2.31), encoded by SIRT6.
- [protein]-L-arginine + H2O + NAD+ → [protein] + H+ + N(omega)-(ADP-D-ribosyl)-L-arginine + nicotinamide in the cytosol. HMR_7625 (EC 2.4.2.31), encoded by SIRT6.
- H2O + NADP+ → ADP-ribose-2-phosphate + H+ + nicotinamide in the cytosol. HMR_7627 (EC 3.2.2.5), encoded by BST1.
- H2O + NADP+ → ADP-ribose-2-phosphate + H+ + nicotinamide in the extracellular. HMR_8788 (EC 3.2.2.5), encoded by BST1.
- ATP + H+ + nicotinamide D-ribonucleotide → NAD+ + PPi in the nucleus. HMR_8790 (EC 2.7.7.1), encoded by NMNAT1.

Genes: IDH1, IDH2, CYB5R4, CYB5R3, CYB5R1, CYB5R5, QPRT, NT5C2, NT5C3A, NT5C, NT5E, NT5C3B, RBAK, NT5M, NMRK1, NAPRT, NUDT12, NMNAT2, NMNAT3, NMNAT1, NADSYN1, NAMPT, NADK, NADK2, ACP1, PXYLP1, ACP6, PNP, BST1, SIRT6, NNMT